A KEGG organism pathway
Organism: Rhodoferax sp. AJA081-3 (Prokaryotes > Bacteria > Betaproteobacteria > Rhodoferax) (part 3 of 8)
Genes are placed on KEGG's reference pathway by orthology. The organism may not use every step.

Reaction sequence 24
2. UDP <=> UTP. ATP + UDP <=> ADP + UTP (R00156, EC 2.7.4.6). Catalysed by nucleoside-diphosphate kinase: ndk.
3. UTP <=> CTP. ATP + UTP + Ammonia <=> ADP + Orthophosphate + CTP (R00571, EC 6.3.4.2). Catalysed by CTP synthase: HZ993_07075. Alternatively: ATP + UTP + L-Glutamine + H2O <=> ADP + Orthophosphate + CTP + L-Glutamate (R00573, EC 6.3.4.2). Catalysed by CTP synthase: HZ993_07075.
4. CTP <=> CDP. ATP + CDP <=> ADP + CTP (R00570, EC 2.7.4.6). Catalysed by nucleoside-diphosphate kinase: ndk.

Reaction sequence 25
1. Sedoheptulose 7-phosphate <=> D-glycero-beta-D-manno-Heptose 7-phosphate (R05645, EC 5.3.1.28). Catalysed by D-sedoheptulose 7-phosphate isomerase: HZ993_06580.
2. D-glycero-beta-D-manno-Heptose 7-phosphate <=> D-glycero-beta-D-manno-Heptose 1,7-bisphosphate. ATP + D-glycero-beta-D-manno-Heptose 7-phosphate <=> ADP + D-glycero-beta-D-manno-Heptose 1,7-bisphosphate (R05646, EC 2.7.1.167). Catalysed by D-glycero-beta-D-manno-heptose-7-phosphate kinase: rfaE1 (HZ993_07645).
3. D-glycero-beta-D-manno-Heptose 1,7-bisphosphate <=> D-glycero-beta-D-manno-Heptose 1-phosphate. D-glycero-beta-D-manno-Heptose 1,7-bisphosphate + H2O <=> D-glycero-beta-D-manno-Heptose 1-phosphate + Orthophosphate (R05647, EC 3.1.3.82). Catalysed by D-glycero-D-manno-heptose 1,7-bisphosphate phosphatase: gmhB (HZ993_10635).
4. D-glycero-beta-D-manno-Heptose 1-phosphate <=> ADP-D-glycero-beta-D-manno-heptose. ATP + D-glycero-beta-D-manno-Heptose 1-phosphate <=> Diphosphate + ADP-D-glycero-beta-D-manno-heptose (R05644, EC 2.7.7.70). Catalysed by D-glycero-beta-D-manno-heptose 1-phosphate adenylyltransferase: HZ993_15835.
5. ADP-D-glycero-beta-D-manno-heptose <=> ADP-L-glycero-beta-D-manno-heptose (R05176, EC 5.1.3.20). Catalysed by ADP-L-glycero-D-manno-heptose 6-epimerase: rfaD (HZ993_07650).

Reaction sequence 26
1. L-Histidine <=> Urocanate. L-Histidine <=> Urocanate + Ammonia (R01168, EC 4.3.1.3). Catalysed by histidine ammonia-lyase: HZ993_05080, hutH (HZ993_19800).
2. Urocanate <=> 4-Imidazolone-5-propanoate. 4-Imidazolone-5-propanoate <=> Urocanate + H2O (R02914, EC 4.2.1.49). Catalysed by urocanate hydratase: HZ993_19805.
3. 4-Imidazolone-5-propanoate <=> N-Formimino-L-glutamate. 4-Imidazolone-5-propanoate + H2O <=> N-Formimino-L-glutamate (R02288, EC 3.5.2.7). Catalysed by imidazolonepropionase: HZ993_19830.
4. N-Formimino-L-glutamate <=> N-Formyl-L-glutamate. N-Formimino-L-glutamate + H2O <=> N-Formyl-L-glutamate + Ammonia (R02286, EC 3.5.3.13). Catalysed by formimidoylglutamate deiminase: HZ993_19840.
5. N-Formyl-L-glutamate <=> L-Glutamate. N-Formyl-L-glutamate + H2O <=> Formate + L-Glutamate (R00525, EC 3.5.1.68). Catalysed by N-formylglutamate deformylase: hutG (HZ993_19835).

Reaction sequence 27
1. L-Aspartate <=> Iminoaspartate. L-Aspartate + Oxygen <=> Iminoaspartate + Hydrogen peroxide (R00481, EC 1.4.3.16). Catalysed by L-aspartate oxidase: nadB (HZ993_17030).
2. Iminoaspartate <=> Quinolinate. Quinolinate + 2 H2O + Orthophosphate <=> Iminoaspartate + Glycerone phosphate (R04292, EC 2.5.1.72). Catalysed by quinolinate synthase: nadA (HZ993_17055).
3. Quinolinate <=> Nicotinate D-ribonucleotide. Nicotinate D-ribonucleotide + Diphosphate + CO2 <=> Quinolinate + 5-Phospho-alpha-D-ribose 1-diphosphate (R03348, EC 2.4.2.19). Catalysed by nicotinate-nucleotide pyrophosphorylase (carboxylating): nadC (HZ993_17060).
4. Nicotinate D-ribonucleotide <=> Deamino-NAD+. ATP + Nicotinate D-ribonucleotide <=> Diphosphate + Deamino-NAD+ (R03005, EC 2.7.7.1, 2.7.7.18). Catalysed by nicotinate-nucleotide adenylyltransferase: nadD (HZ993_03705); HTH-type transcriptional regulator, transcriptional repressor of NAD biosynthesis genes: HZ993_20595; bifunctional NMN adenylyltransferase/nudix hydrolase: HZ993_09755.
5. Deamino-NAD+ <=> NAD+. ATP + Deamino-NAD+ + L-Glutamine + H2O <=> AMP + Diphosphate + NAD+ + L-Glutamate (R00257, EC 6.3.5.1). Catalysed by NAD+ synthase (glutamine-hydrolysing): HZ993_05205, HZ993_09760.

Reaction sequence 28
1. L-Valine <=> 3-Methyl-2-oxobutanoic acid. Reaction R01214 (HZ993_14465), as in step 5 of reaction sequence 5.
2. 3-Methyl-2-oxobutanoic acid <=> 2-Dehydropantoate. 5,10-Methylenetetrahydrofolate + 3-Methyl-2-oxobutanoic acid + H2O <=> Tetrahydrofolate + 2-Dehydropantoate (R01226, EC 2.1.2.11). Catalysed by 3-methyl-2-oxobutanoate hydroxymethyltransferase: panB (HZ993_21405).
3. 2-Dehydropantoate <=> (R)-Pantoate. (R)-Pantoate + NADP+ <=> 2-Dehydropantoate + NADPH + H+ (R02472, EC 1.1.1.169). Catalysed by 2-dehydropantoate 2-reductase: HZ993_09805, HZ993_23325.
4. New starting compound: L-Aspartate <=> beta-Alanine. L-Aspartate <=> beta-Alanine + CO2 (R00489, EC 4.1.1.11). Catalysed by aspartate 1-decarboxylase: HZ993_17065.
5. (R)-Pantoate + beta-Alanine <=> Pantothenate. ATP + (R)-Pantoate + beta-Alanine <=> AMP + Diphosphate + Pantothenate (R02473, EC 6.3.2.1). Catalysed by pantoate--beta-alanine ligase: HZ993_21400.

Reaction sequence 29
1. D-Fructose 6-phosphate + D-Glyceraldehyde 3-phosphate <=> D-Erythrose 4-phosphate + D-Xylulose 5-phosphate (R01067, EC 2.2.1.1). Catalysed by transketolase: HZ993_10860, tkt (HZ993_15565).
2. D-Erythrose 4-phosphate + D-Fructose 6-phosphate <=> Sedoheptulose 7-phosphate + D-Glyceraldehyde 3-phosphate. Sedoheptulose 7-phosphate + D-Glyceraldehyde 3-phosphate <=> D-Erythrose 4-phosphate + D-Fructose 6-phosphate (R08575, EC 2.2.1.2). Catalysed by transaldolase: tal (HZ993_09705).
3. Sedoheptulose 7-phosphate + D-Glyceraldehyde 3-phosphate <=> D-Ribose 5-phosphate + D-Xylulose 5-phosphate (R01641, EC 2.2.1.1). Catalysed by transketolase: HZ993_10860, tkt.
4. D-Xylulose 5-phosphate <=> D-Ribulose 5-phosphate. D-Ribulose 5-phosphate <=> D-Xylulose 5-phosphate (R01529, EC 5.1.3.1). Catalysed by ribulose-phosphate 3-epimerase: rpe (HZ993_11445).
5. D-Ribulose 5-phosphate <=> D-Ribose 5-phosphate. D-Ribose 5-phosphate <=> D-Ribulose 5-phosphate (R01056, EC 5.3.1.6). Catalysed by ribose 5-phosphate isomerase A: rpiA (HZ993_00860).

Reaction sequence 30
1. Pantothenate <=> D-4'-Phosphopantothenate. ATP + Pantothenate <=> ADP + D-4'-Phosphopantothenate (R03018, EC 2.7.1.33). Catalysed by type III pantothenate kinase: HZ993_12595.
2. D-4'-Phosphopantothenate <=> (R)-4'-Phosphopantothenoyl-L-cysteine. CTP + D-4'-Phosphopantothenate + L-Cysteine <=> CMP + Diphosphate + (R)-4'-Phosphopantothenoyl-L-cysteine (R04231, EC 6.3.2.5). Catalysed by phosphopantothenoylcysteine decarboxylase / phosphopantothenate---cysteine ligase: coaBC (HZ993_07070).
3. (R)-4'-Phosphopantothenoyl-L-cysteine <=> Pantetheine 4'-phosphate. (R)-4'-Phosphopantothenoyl-L-cysteine <=> Pantetheine 4'-phosphate + CO2 (R03269, EC 4.1.1.36). Catalysed by phosphopantothenoylcysteine decarboxylase / phosphopantothenate---cysteine ligase: coaBC.
4. Pantetheine 4'-phosphate <=> Dephospho-CoA. ATP + Pantetheine 4'-phosphate <=> Diphosphate + Dephospho-CoA (R03035, EC 2.7.7.3). Catalysed by pantetheine-phosphate adenylyltransferase: coaD (HZ993_09425).
5. Dephospho-CoA <=> CoA. ATP + Dephospho-CoA <=> ADP + CoA (R00130, EC 2.7.1.24). Catalysed by dephospho-CoA kinase: HZ993_21075.

Reaction sequence 31
1. Pimeloyl-[acyl-carrier protein] <=> 8-Amino-7-oxononanoate. Pimeloyl-[acyl-carrier protein] + L-Alanine <=> 8-Amino-7-oxononanoate + Acyl-carrier protein + CO2 (R10124, EC 2.3.1.47). Catalysed by 8-amino-7-oxononanoate synthase: bioF (HZ993_16535).
2. New starting compound: Pimeloyl-CoA <=> 8-Amino-7-oxononanoate. Pimeloyl-CoA + L-Alanine <=> 8-Amino-7-oxononanoate + CoA + CO2 (R03210, EC 2.3.1.47). Catalysed by 8-amino-7-oxononanoate synthase: bioF.
3. 8-Amino-7-oxononanoate <=> 7,8-Diaminononanoate. S-Adenosyl-L-methionine + 8-Amino-7-oxononanoate <=> S-Adenosyl-4-methylthio-2-oxobutanoate + 7,8-Diaminononanoate (R03231, EC 2.6.1.62). Catalysed by adenosylmethionine---8-amino-7-oxononanoate aminotransferase: HZ993_16540.
4. 7,8-Diaminononanoate <=> Dethiobiotin. ATP + 7,8-Diaminononanoate + CO2 <=> ADP + Orthophosphate + Dethiobiotin (R03182, EC 6.3.3.3). Catalysed by dethiobiotin synthetase: bioD (HZ993_16530).
5. Dethiobiotin <=> Biotin. Dethiobiotin + Sulfur donor + 2 S-Adenosyl-L-methionine + 2 e- + 2 H+ <=> Biotin + 2 L-Methionine + 2 5'-Deoxyadenosine (R01078, EC 2.8.1.6). Catalysed by biotin synthase: bioB (HZ993_04260).

Reaction sequence 32
1. GTP <=> (8S)-3',8-Cyclo-7,8-dihydroguanosine 5'-triphosphate. GTP + S-Adenosyl-L-methionine + Reduced acceptor <=> (8S)-3',8-Cyclo-7,8-dihydroguanosine 5'-triphosphate + 5'-Deoxyadenosine + L-Methionine + Acceptor (R09394, EC 4.1.99.22). Catalysed by GTP 3',8-cyclase: moaA (HZ993_01475).
2. (8S)-3',8-Cyclo-7,8-dihydroguanosine 5'-triphosphate <=> Precursor Z. (8S)-3',8-Cyclo-7,8-dihydroguanosine 5'-triphosphate + H2O <=> Precursor Z + Diphosphate (R11372, EC 4.6.1.17). Catalysed by cyclic pyranopterin monophosphate synthase: moaC (HZ993_15730).
3. Precursor Z <=> Molybdopterin. Precursor Z + 2 Thiocarboxy-[sulfur-carrier protein] <=> Molybdopterin + 2 Sulfur-carrier protein (R09395, EC 2.8.1.12). Catalysed by molybdopterin synthase catalytic subunit: HZ993_03020.
4. Molybdopterin <=> Adenylated molybdopterin. ATP + Molybdopterin <=> Diphosphate + Adenylated molybdopterin (R09726, EC 2.7.7.75). Catalysed by molybdopterin adenylyltransferase: mog (HZ993_23945).
5. Adenylated molybdopterin <=> Molybdoenzyme molybdenum cofactor. Adenylated molybdopterin + Molybdate <=> Molybdoenzyme molybdenum cofactor + AMP + H2O (R09735, EC 2.10.1.1). Catalysed by molybdopterin molybdotransferase: HZ993_03050.

Reaction sequence 33
1. IMP <=> N6-(1,2-Dicarboxyethyl)-AMP. GTP + IMP + L-Aspartate <=> GDP + Orthophosphate + N6-(1,2-Dicarboxyethyl)-AMP (R01135, EC 6.3.4.4). Catalysed by adenylosuccinate synthase: HZ993_01995.
2. N6-(1,2-Dicarboxyethyl)-AMP <=> AMP. N6-(1,2-Dicarboxyethyl)-AMP <=> Fumarate + AMP (R01083, EC 4.3.2.2). Catalysed by adenylosuccinate lyase: purB.
3. AMP <=> ADP. ATP + AMP <=> 2 ADP (R00127, EC 2.7.4.3). Catalysed by adenylate kinase: adk (HZ993_05715).
4. ADP <=> ATP. ATP + NDP <=> ADP + Nucleoside triphosphate (R00331, EC 2.7.4.6). Catalysed by nucleoside-diphosphate kinase: ndk.

Reaction sequence 34
1. D-Ribulose 5-phosphate <=> D-Arabinose 5-phosphate. D-Arabinose 5-phosphate <=> D-Ribulose 5-phosphate (R01530, EC 5.3.1.13). Catalysed by arabinose-5-phosphate isomerase: HZ993_14770.
2. D-Arabinose 5-phosphate <=> 3-Deoxy-D-manno-octulosonate 8-phosphate. 3-Deoxy-D-manno-octulosonate 8-phosphate + Orthophosphate <=> Phosphoenolpyruvate + D-Arabinose 5-phosphate + H2O (R03254, EC 2.5.1.55). Catalysed by 2-dehydro-3-deoxyphosphooctonate aldolase (KDO 8-P synthase): kdsA (HZ993_07080).
3. 3-Deoxy-D-manno-octulosonate 8-phosphate <=> 3-Deoxy-D-manno-octulosonate. 3-Deoxy-D-manno-octulosonate 8-phosphate + H2O <=> 3-Deoxy-D-manno-octulosonate + Orthophosphate (R03350, EC 3.1.3.45). Catalysed by 3-deoxy-D-manno-octulosonate 8-phosphate phosphatase (KDO 8-P phosphatase): HZ993_14765.
4. 3-Deoxy-D-manno-octulosonate <=> CMP-3-deoxy-D-manno-octulosonate. CTP + 3-Deoxy-D-manno-octulosonate <=> Diphosphate + CMP-3-deoxy-D-manno-octulosonate (R03351, EC 2.7.7.38). Catalysed by 3-deoxy-manno-octulosonate cytidylyltransferase (CMP-KDO synthetase): kdsB (HZ993_05710).

Reaction sequence 35
1. Glycine + Lipoylprotein <=> [Protein]-S8-aminomethyldihydrolipoyllysine + CO2 (R03425, EC 1.4.4.2). Catalysed by glycine cleavage system P protein (glycine dehydrogenase): gcvP (HZ993_00795).
2. [Protein]-S8-aminomethyldihydrolipoyllysine + Tetrahydrofolate <=> Dihydrolipoylprotein + 5,10-Methylenetetrahydrofolate + Ammonia (R04125, EC 2.1.2.10). Catalysed by glycine cleavage system T protein (aminomethyltransferase): gcvT (HZ993_00805).
3. Dihydrolipoylprotein <=> Lipoylprotein. Dihydrolipoylprotein + NAD+ <=> Lipoylprotein + NADH + H+ (R03815, EC 1.8.1.4). Catalysed by dihydrolipoyl dehydrogenase: lpdA, HZ993_21780.
4. From the substrate of step 2: Glycine + Tetrahydrofolate <=> Ammonia + 5,10-Methylenetetrahydrofolate. Glycine + Tetrahydrofolate + NAD+ <=> 5,10-Methylenetetrahydrofolate + Ammonia + CO2 + NADH + H+ (R01221, EC 1.4.1.27). Catalysed by glycine cleavage system P protein (glycine dehydrogenase): gcvP; dihydrolipoyl dehydrogenase: lpdA, HZ993_21780; glycine cleavage system T protein (aminomethyltransferase): gcvT; glycine cleavage system H protein: gcvH (HZ993_00800).

Reaction sequence 36
1. 3-Methyl-2-oxobutanoic acid + Acetyl-CoA <=> alpha-Isopropylmalate. alpha-Isopropylmalate + CoA <=> Acetyl-CoA + 3-Methyl-2-oxobutanoic acid + H2O (R01213, EC 2.3.3.13). Catalysed by 2-isopropylmalate synthase: HZ993_05150, leuA (HZ993_06565).
2. alpha-Isopropylmalate => (2R,3S)-3-Isopropylmalate. alpha-Isopropylmalate <=> 2-Isopropylmaleate + H2O (R03968, EC 4.2.1.33). Catalysed by 3-isopropylmalate/(R)-2-methylmalate dehydratase large subunit: leuC (HZ993_08020); 3-isopropylmalate/(R)-2-methylmalate dehydratase small subunit: leuD (HZ993_08030). Then: (2R,3S)-3-Isopropylmalate <=> 2-Isopropylmaleate + H2O (R04001, EC 4.2.1.33). Catalysed by 3-isopropylmalate/(R)-2-methylmalate dehydratase large subunit: leuC; 3-isopropylmalate/(R)-2-methylmalate dehydratase small subunit: leuD.
3. (2R,3S)-3-Isopropylmalate <=> 4-Methyl-2-oxopentanoate. (2R,3S)-3-Isopropylmalate + NAD+ <=> (2S)-2-Isopropyl-3-oxosuccinate + NADH + H+ (R04426, EC 1.1.1.85). Catalysed by 3-isopropylmalate dehydrogenase: leuB (HZ993_08035). Then: 4-Methyl-2-oxopentanoate + CO2 <=> (2S)-2-Isopropyl-3-oxosuccinate (R01652). Non-enzymatic.

Reaction sequence 37 (genes listed for only part of it)
1. Acetyl-CoA <=> Malonyl-CoA. ATP + Acetyl-CoA + HCO3- <=> ADP + Orthophosphate + Malonyl-CoA (R00742, EC 6.4.1.2). Catalysed by acetyl-CoA carboxylase, biotin carboxylase subunit: accC (HZ993_19190); acetyl-CoA carboxylase carboxyl transferase subunit alpha: HZ993_05405; acetyl-CoA carboxylase carboxyl transferase subunit beta: HZ993_08070; acetyl-CoA carboxylase biotin carboxyl carrier protein: HZ993_19185.
2. Malonyl-CoA <=> Malonyl-[acyl-carrier protein]. Malonyl-CoA + Acyl-carrier protein <=> CoA + Malonyl-[acyl-carrier protein] (R01626, EC 2.3.1.39). Catalysed by [acyl-carrier-protein] S-malonyltransferase: fabD (HZ993_08290).
3. From the substrate of step 1: Acetyl-CoA <=> Acetyl-[acyl-carrier protein]. Reaction R01624. No gene is listed for this step.
4. Acetyl-[acyl-carrier protein] + Malonyl-[acyl-carrier protein] <=> Acetoacetyl-[acp]. Reaction R04355 (HZ993_05050, HZ993_05035, fabF), as in step 1 of reaction sequence 1.
  Alternative to steps 3-4: Acetyl-CoA + Malonyl-[acyl-carrier protein] <=> Acetoacetyl-[acp]. Acetyl-CoA + Malonyl-[acyl-carrier protein] <=> Acetoacetyl-[acp] + CoA + CO2 (R10707, EC 2.3.1.180). Catalysed by 3-oxoacyl-[acyl-carrier-protein] synthase III: HZ993_08295.

Reaction sequence 38
1. D-Glucose 1-phosphate <=> dTDP-glucose. dTTP + D-Glucose 1-phosphate <=> Diphosphate + dTDP-glucose (R02328, EC 2.7.7.24). Catalysed by glucose-1-phosphate thymidylyltransferase: rfbA (HZ993_22790).
2. dTDP-glucose <=> dTDP-4-oxo-6-deoxy-D-glucose. dTDP-glucose <=> dTDP-4-oxo-6-deoxy-D-glucose + H2O (R06513, EC 4.2.1.46). Catalysed by dTDP-glucose 4,6-dehydratase: rfbB (HZ993_22780).
3. dTDP-4-oxo-6-deoxy-D-glucose <=> dTDP-4-dehydro-beta-L-rhamnose (R06514, EC 5.1.3.13). Catalysed by dTDP-4-dehydrorhamnose 3,5-epimerase: rfbC (HZ993_22795).
4. dTDP-4-dehydro-beta-L-rhamnose <=> dTDP-L-rhamnose. dTDP-L-rhamnose + NADP+ <=> dTDP-4-dehydro-beta-L-rhamnose + NADPH + H+ (R02777, EC 1.1.1.133). Catalysed by dTDP-4-dehydrorhamnose reductase: HZ993_09935, rfbD (HZ993_22785).

Reaction sequence 39
1. Octanoyl-[acp] <=> [Lipoyl-carrier protein E2]-N6-octanoyl-L-lysine. Octanoyl-[acp] + Lipoyl-carrier protein E2 <=> [Lipoyl-carrier protein E2]-N6-octanoyl-L-lysine + Acyl-carrier protein (R12427, EC 2.3.1.181). Catalysed by lipoyl(octanoyl) transferase: lipB (HZ993_12955).
2. [Lipoyl-carrier protein E2]-N6-octanoyl-L-lysine <=> Enzyme N6-(dihydrolipoyl)lysine. [Lipoyl-carrier protein E2]-N6-octanoyl-L-lysine + [Fe-S] cluster scaffold protein carrying a [4Fe-4S]2+ cluster + 2 S-Adenosyl-L-methionine + 2 Reduced [2Fe-2S] ferredoxin + 8 H+ <=> Enzyme N6-(dihydrolipoyl)lysine + [Fe-S] cluster scaffold protein + 2 Hydrogen sulfide + 4 Fe2+ + 2 L-Methionine + 2 5'-Deoxyadenosine + 2 Oxidized [2Fe-2S] ferredoxin (R12423, EC 2.8.1.8). Catalysed by lipoyl synthase: lipA (HZ993_12960).
3. From the substrate of step 1: Octanoyl-[acp] <=> [Glycine cleavage system H]-N6-octanoyl-L-lysine. Octanoyl-[acp] + Glycine cleavage system H <=> [Glycine cleavage system H]-N6-octanoyl-L-lysine + Acyl-carrier protein (R12428, EC 2.3.1.181). Catalysed by lipoyl(octanoyl) transferase: lipB.
4. [Glycine cleavage system H]-N6-octanoyl-L-lysine <=> Dihydrolipoylprotein. [Glycine cleavage system H]-N6-octanoyl-L-lysine + [Fe-S] cluster scaffold protein carrying a [4Fe-4S]2+ cluster + 2 S-Adenosyl-L-methionine + 2 Reduced [2Fe-2S] ferredoxin + 8 H+ <=> Dihydrolipoylprotein + [Fe-S] cluster scaffold protein + 2 Hydrogen sulfide + 4 Fe2+ + 2 L-Methionine + 2 5'-Deoxyadenosine + 2 Oxidized [2Fe-2S] ferredoxin (R12424, EC 2.8.1.8). Catalysed by lipoyl synthase: lipA.

Reaction sequence 40
1. GMP <=> Guanosine. GMP + H2O <=> Guanosine + Orthophosphate (R01227, EC 3.1.3.5). Catalysed by 5'-nucleotidase: HZ993_09740; 5'/3'-nucleotidase: surE; 5'-nucleotidase / UDP-sugar diphosphatase: HZ993_21600.
2. Guanosine <=> Guanine. Guanosine + Orthophosphate <=> Guanine + alpha-D-Ribose 1-phosphate (R02147, EC 2.4.2.1). Catalysed by purine-nucleoside/S-methyl-5'-thioadenosine phosphorylase / adenosine deaminase: pgeF; purine/pyrimidine-nucleoside phosphorylase: HZ993_22655.
3. Guanine <=> Xanthine. Guanine + H2O <=> Xanthine + Ammonia (R01676, EC 3.5.4.3). Catalysed by guanine deaminase: guaD (HZ993_08565).
4. Xanthine <=> Urate. Reaction R02103 (xdhA, xdhB), as in step 7 of reaction sequence 21.

Reaction sequence 41
1. 1,6-Anhydro-N-acetyl-beta-muramate <=> N-Acetylmuramic acid 6-phosphate. ATP + 1,6-Anhydro-N-acetyl-beta-muramate + H2O <=> ADP + N-Acetylmuramic acid 6-phosphate (R12755, EC 2.7.1.170). Catalysed by anhydro-N-acetylmuramic acid kinase: HZ993_10195.
2. N-Acetylmuramic acid 6-phosphate <=> N-Acetylmuramate. N-Acetylmuramic acid 6-phosphate + H2O <=> N-Acetylmuramate + Orthophosphate (R11785, EC 3.1.3.105). Catalysed by N-acetyl-D-muramate 6-phosphate phosphatase: HZ993_07590.
3. N-Acetylmuramate <=> N-Acetylmuramic acid alpha-1-phosphate. N-Acetylmuramate + ATP <=> N-Acetylmuramic acid alpha-1-phosphate + ADP (R11024, EC 2.7.1.221). Catalysed by N-acetylmuramate 1-kinase: HZ993_15310.
4. N-Acetylmuramic acid alpha-1-phosphate <=> UDP-N-acetylmuramate. N-Acetylmuramic acid alpha-1-phosphate + UTP <=> UDP-N-acetylmuramate + Diphosphate (R11025, EC 2.7.7.99). Catalysed by N-acetyl-alpha-D-muramate 1-phosphate uridylyltransferase: HZ993_15410.

Reaction sequence 42
1. 3-Phospho-D-glycerate <=> 3-Phosphonooxypyruvate. 3-Phospho-D-glycerate + NAD+ <=> 3-Phosphonooxypyruvate + NADH + H+ (R01513, EC 1.1.1.95). Catalysed by D-3-phosphoglycerate dehydrogenase / 2-oxoglutarate reductase: HZ993_05735.
2. 3-Phosphonooxypyruvate <=> O-Phospho-L-serine. O-Phospho-L-serine + 2-Oxoglutarate <=> 3-Phosphonooxypyruvate + L-Glutamate (R04173, EC 2.6.1.52). Catalysed by phosphoserine aminotransferase: HZ993_20330.
3. O-Phospho-L-serine <=> L-Serine. O-Phospho-L-serine + H2O <=> L-Serine + Orthophosphate (R00582, EC 3.1.3.3). Catalysed by phosphoserine phosphatase: serB (HZ993_04065).

Reaction sequence 43
1. Chorismate <=> Prephenate (R01715, EC 5.4.99.5). Catalysed by chorismate mutase / prephenate dehydratase: pheA (HZ993_07610).
2. Prephenate <=> Phenylpyruvate. Prephenate <=> Phenylpyruvate + H2O + CO2 (R01373, EC 4.2.1.51). Catalysed by chorismate mutase / prephenate dehydratase: pheA.
3. Phenylpyruvate <=> L-Phenylalanine. L-Phenylalanine + 2-Oxoglutarate <=> Phenylpyruvate + L-Glutamate (R00694, EC 2.6.1.57, 2.6.1.9). Catalysed by histidinol-phosphate aminotransferase: HZ993_20915; aromatic-amino-acid transaminase: HZ993_04710, HZ993_22385.

Reaction sequence 44
1. Chorismate <=> Prephenate. Reaction R01715 (pheA), as in step 1 of reaction sequence 43.
2. Prephenate <=> 3-(4-Hydroxyphenyl)pyruvate. Prephenate + NAD+ <=> 3-(4-Hydroxyphenyl)pyruvate + CO2 + NADH + H+ (R01728, EC 1.3.1.12). Catalysed by prephenate dehydrogenase: HZ993_07615.
3. 3-(4-Hydroxyphenyl)pyruvate <=> L-Tyrosine. L-Tyrosine + 2-Oxoglutarate <=> 3-(4-Hydroxyphenyl)pyruvate + L-Glutamate (R00734, EC 2.6.1.57, 2.6.1.9). Catalysed by histidinol-phosphate aminotransferase: HZ993_20915; aromatic-amino-acid transaminase: HZ993_04710, HZ993_22385.

Reaction sequence 45
1. L-Glutamate <=> L-Glutamyl 5-phosphate. ATP + L-Glutamate <=> ADP + L-Glutamyl 5-phosphate (R00239, EC 2.7.2.11). Catalysed by glutamate 5-kinase: HZ993_21125.
2. L-Glutamyl 5-phosphate <=> L-Glutamate 5-semialdehyde. L-Glutamate 5-semialdehyde + Orthophosphate + NADP+ <=> L-Glutamyl 5-phosphate + NADPH + H+ (R03313, EC 1.2.1.41). Catalysed by glutamate-5-semialdehyde dehydrogenase: HZ993_16760.
3. L-Glutamate 5-semialdehyde <=> (S)-1-Pyrroline-5-carboxylate. L-Glutamate 5-semialdehyde <=> (S)-1-Pyrroline-5-carboxylate + H2O (R03314). Non-enzymatic.
4. (S)-1-Pyrroline-5-carboxylate <=> L-Proline. L-Proline + NADP+ <=> (S)-1-Pyrroline-5-carboxylate + NADPH + H+ (R01251, EC 1.5.1.2). Catalysed by pyrroline-5-carboxylate reductase: HZ993_17355.

Reaction sequence 46
1. Nitrate <=> Nitrite. Nitrite + Acceptor + H2O <=> Nitrate + Reduced acceptor (R00798, EC 1.7.99.-). Catalysed by nitrate reductase / nitrite oxidoreductase, alpha subunit: HZ993_09560; nitrate reductase / nitrite oxidoreductase, beta subunit: narH (HZ993_09565); assimilatory nitrate reductase catalytic subunit: HZ993_24060; nitrate reductase gamma subunit: narI (HZ993_09575).
2. Nitrite <=> Ammonia. Ammonia + 3 NAD+ + 2 H2O <=> Nitrite + 3 NADH + 3 H+ (R00787, EC 1.7.1.4). Catalysed by nitrite reductase [NAD(P)H] small subunit: nirD (HZ993_24065); nitrite reductase [NAD(P)H] large subunit: HZ993_24075. Alternatively: Ammonia + 3 NADP+ + 2 H2O <=> Nitrite + 3 NADPH + 3 H+ (R00789, EC 1.7.1.4). Catalysed by nitrite reductase [NAD(P)H] small subunit: nirD; nitrite reductase [NAD(P)H] large subunit: HZ993_24075.

Reaction sequence 47
1. Carbamoyl phosphate + L-Ornithine <=> L-Citrulline. Carbamoyl phosphate + L-Ornithine <=> Orthophosphate + L-Citrulline (R01398, EC 2.1.3.3). Catalysed by ornithine carbamoyltransferase: argF (HZ993_06850).
2. L-Citrulline + L-Aspartate <=> N-(L-Arginino)succinate. ATP + L-Citrulline + L-Aspartate <=> AMP + Diphosphate + N-(L-Arginino)succinate (R01954, EC 6.3.4.5). Catalysed by argininosuccinate synthase: argG (HZ993_22650).
3. N-(L-Arginino)succinate <=> L-Arginine + Fumarate. N-(L-Arginino)succinate <=> Fumarate + L-Arginine (R01086, EC 4.3.2.1). Catalysed by argininosuccinate lyase: argH (HZ993_08390).

Reaction sequence 48
1. D-Fructose 6-phosphate <=> D-Mannose 6-phosphate. D-Mannose 6-phosphate <=> D-Fructose 6-phosphate (R00772, EC 5.3.1.8). Catalysed by mannose-1-phosphate guanylyltransferase / mannose-6-phosphate isomerase: HZ993_21095.
2. D-Mannose 6-phosphate <=> D-Mannose 1-phosphate (R01818, EC 5.4.2.8). Catalysed by phosphomannomutase: HZ993_22105.
3. D-Mannose 1-phosphate <=> GDP-mannose. GTP + D-Mannose 1-phosphate <=> Diphosphate + GDP-mannose (R00885, EC 2.7.7.13). Catalysed by mannose-1-phosphate guanylyltransferase / mannose-6-phosphate isomerase: HZ993_21095.

Reaction sequence 49
1. L-Serine <=> O-Acetyl-L-serine. L-Serine + Acetyl-CoA <=> O-Acetyl-L-serine + CoA (R00586, EC 2.3.1.30). Catalysed by serine O-acetyltransferase: HZ993_16245, cysE (HZ993_23940).
2. O-Acetyl-L-serine + Hydrogen sulfide <=> L-Cysteine. O-Acetyl-L-serine + Hydrogen sulfide <=> L-Cysteine + Acetate (R00897, EC 2.5.1.47). Catalysed by cysteine synthase: HZ993_00150, cysK (HZ993_18875).

Reaction sequence 50
1. L-Glutamate <=> gamma-L-Glutamyl-L-cysteine. ATP + L-Glutamate + L-Cysteine <=> ADP + Orthophosphate + gamma-L-Glutamyl-L-cysteine (R00894, EC 6.3.2.2). Catalysed by glutamate---cysteine ligase: gshA (HZ993_16775), HZ993_23270; glutamate---cysteine ligase / carboxylate-amine ligase: HZ993_12495.
2. gamma-L-Glutamyl-L-cysteine <=> Glutathione. ATP + gamma-L-Glutamyl-L-cysteine + Glycine <=> ADP + Orthophosphate + Glutathione (R00497, EC 6.3.2.3). Catalysed by glutathione synthase: gshB (HZ993_16795).

Reaction sequence 51 (genes listed for only part of it)
1. L-Glutamate <=> L-Glutamyl-tRNA(Glu). tRNA(Glu) + L-Glutamate + ATP <=> L-Glutamyl-tRNA(Glu) + Diphosphate + AMP (R05578, EC 6.1.1.17). Catalysed by glutamyl-tRNA synthetase: HZ993_22710.
2. L-Glutamyl-tRNA(Glu) <=> (S)-4-Amino-5-oxopentanoate. L-Glutamyl-tRNA(Glu) + NADPH + H+ <=> (S)-4-Amino-5-oxopentanoate + tRNA(Glu) + NADP+ (R04109, EC 1.2.1.70). Catalysed by glutamyl-tRNA reductase: HZ993_21180.
3. (S)-4-Amino-5-oxopentanoate <=> 5-Aminolevulinate. 5-Aminolevulinate <=> (S)-4-Amino-5-oxopentanoate (R02272, EC 5.4.3.8). Catalysed by glutamate-1-semialdehyde 2,1-aminomutase: hemL (HZ993_19340).
4. 5-Aminolevulinate <=> Porphobilinogen. 2 5-Aminolevulinate <=> Porphobilinogen + 2 H2O (R00036, EC 4.2.1.24). Catalysed by porphobilinogen synthase: hemB (HZ993_13230).
5. Porphobilinogen <=> Hydroxymethylbilane. 4 Porphobilinogen + H2O <=> Hydroxymethylbilane + 4 Ammonia (R00084, EC 2.5.1.61). Catalysed by hydroxymethylbilane synthase: hemC (HZ993_08370).
6. Hydroxymethylbilane <=> Uroporphyrinogen III. Reaction R03165. No gene is listed for this step.
7. Uroporphyrinogen III <=> Coproporphyrinogen III. Uroporphyrinogen III <=> Coproporphyrinogen III + 4 CO2 (R03197, EC 4.1.1.37). Catalysed by uroporphyrinogen decarboxylase: HZ993_11220.
8. Coproporphyrinogen III <=> Protoporphyrinogen IX. Coproporphyrinogen III + Oxygen <=> Protoporphyrinogen IX + 2 CO2 + 2 H2O (R03220, EC 1.3.3.3). Catalysed by coproporphyrinogen III oxidase: hemF (HZ993_03710). Alternatively: Coproporphyrinogen III + 2 S-Adenosyl-L-methionine <=> Protoporphyrinogen IX + 2 CO2 + 2 L-Methionine + 2 5'-Deoxyadenosine (R06895, EC 1.3.98.3). Catalysed by oxygen-independent coproporphyrinogen III oxidase: hemN (HZ993_04855).
9. Protoporphyrinogen IX <=> Protoporphyrin. Protoporphyrinogen IX + 3 Acceptor <=> Protoporphyrin + 3 Reduced acceptor (R12605, EC 1.3.99.-). Catalysed by protoporphyrinogen IX oxidase: HZ993_13125.
10. Protoporphyrin <=> Heme. Protoporphyrin + Fe2+ <=> Heme + 2 H+ (R00310, EC 4.98.1.1). Catalysed by protoporphyrin/coproporphyrin ferrochelatase: HZ993_05290.

Reaction sequence 52
1. UDP-N-acetyl-alpha-D-glucosamine <=> UDP-3-O-(3-hydroxytetradecanoyl)-N-acetylglucosamine. (3R)-3-Hydroxytetradecanoyl-[acyl-carrier protein] + UDP-N-acetyl-alpha-D-glucosamine <=> Acyl-carrier protein + UDP-3-O-(3-hydroxytetradecanoyl)-N-acetylglucosamine (R04567, EC 2.3.1.129). Catalysed by UDP-N-acetylglucosamine acyltransferase: lpxA (HZ993_01140).
2. UDP-3-O-(3-hydroxytetradecanoyl)-N-acetylglucosamine <=> UDP-3-O-(3-hydroxytetradecanoyl)-D-glucosamine. UDP-3-O-(3-hydroxytetradecanoyl)-N-acetylglucosamine + H2O <=> UDP-3-O-(3-hydroxytetradecanoyl)-D-glucosamine + Acetate (R04587, EC 3.5.1.108). Catalysed by UDP-3-O-[3-hydroxymyristoyl] N-acetylglucosamine deacetylase: HZ993_19070.
3. UDP-3-O-(3-hydroxytetradecanoyl)-D-glucosamine <=> UDP-2,3-bis(3-hydroxytetradecanoyl)glucosamine. UDP-3-O-(3-hydroxytetradecanoyl)-D-glucosamine + (3R)-3-Hydroxytetradecanoyl-[acyl-carrier protein] <=> UDP-2,3-bis(3-hydroxytetradecanoyl)glucosamine + Acyl-carrier protein (R04550, EC 2.3.1.191). Catalysed by UDP-3-O-[3-hydroxymyristoyl] glucosamine N-acyltransferase: lpxD (HZ993_01130).
4. UDP-2,3-bis(3-hydroxytetradecanoyl)glucosamine <=> Lipid X. UDP-2,3-bis(3-hydroxytetradecanoyl)glucosamine + H2O <=> UMP + Lipid X (R04549, EC 3.6.1.54). Catalysed by UDP-2,3-diacylglucosamine hydrolase: HZ993_05440.
5. UDP-2,3-bis(3-hydroxytetradecanoyl)glucosamine + Lipid X <=> Lipid A disaccharide. UDP-2,3-bis(3-hydroxytetradecanoyl)glucosamine + Lipid X <=> UDP + Lipid A disaccharide (R04606, EC 2.4.1.182). Catalysed by lipid-A-disaccharide synthase: lpxB (HZ993_01145).
6. Lipid A disaccharide <=> 2,3,2'3'-Tetrakis(3-hydroxytetradecanoyl)-D-glucosaminyl-1,6-beta-D-glucosamine 1,4'-bisphosphate. ATP + Lipid A disaccharide <=> ADP + 2,3,2'3'-Tetrakis(3-hydroxytetradecanoyl)-D-glucosaminyl-1,6-beta-D-glucosamine 1,4'-bisphosphate (R04657, EC 2.7.1.130). Catalysed by tetraacyldisaccharide 4'-kinase: HZ993_05700.

Name of this pathway: Metabolic pathways - Rhodoferax sp. AJA081-3
KEGG pathway rhoa01100
